Glutamate metabolism in an organism or community that the file does not name
Subsystem of SRR9205623.asm1 (Gibbons-Lab/2021_microbiome_course_data), a genome-scale metabolic model of an organism or community that the file does not name. It holds 8 reactions and 10 genes.
The model file names no subsystems; reactions are grouped by the subsystem or pathway that their identifiers have in BiGG, VMH, KEGG or MetaCyc, so a group may be only a fragment of its pathway.

1. Glutaminase, EC 1.4.1.13, 1.4.7.1, 3.5.1.2, 3.5.1.38, 4.3.3.6, 6.3.4.2, 6.3.5.2, 6.3.5.4, 6.3.5.5
   L-Glutamine + H2O => L-Glutamate + Ammonium  (cytosol)
   Genes: k141_25_179 or k141_25_180 or k141_35_152 or k141_50_48 or k141_63_19

2. Glutamate Decarboxylase, EC 4.1.1.15
   L-Glutamate + H+ => 4-Aminobutanoate + CO2  (cytosol)
   Genes: k141_35_114

3. Glutamate dehydrogenase  NAD, EC 1.4.1.2, 1.4.1.3, 1.4.1.4
   L-Glutamate + H2O + NAD+ <=> 2-Oxoglutarate + H+ + NADH + Ammonium  (cytosol)
   Genes: k141_32_37

4. Glutamate dehydrogenase (NADP), EC 1.4.1.13, 1.4.1.3, 1.4.1.4
   L-Glutamate + H2O + NADP+ <=> 2-Oxoglutarate + H+ + NADPH + Ammonium  (cytosol)
   Genes: k141_25_11 or k141_32_37 or k141_50_48

5. Glutamate synthase  NADH2, EC 1.4.1.14
   2-Oxoglutarate + L-Glutamine + H+ + NADH => 2 L-Glutamate + NAD+  (cytosol)
   Genes: k141_25_66 or k141_50_48

6. Glutamate synthase (NADPH), EC 1.4.1.13
   2-Oxoglutarate + L-Glutamine + H+ + NADPH => 2 L-Glutamate + NADP+  (cytosol)
   Genes: k141_25_66 or k141_50_48

7. Glutaminase, EC 1.4.1.13, 1.4.7.1, 3.5.1.2, 3.5.1.38, 4.3.3.6, 6.3.4.2, 6.3.5.2, 6.3.5.4, 6.3.5.5
   L-Glutamine + H2O => L-Glutamate + Ammonium  (periplasm)
   Genes: k141_26_23

8. UDP N acetylglucosamine diphosphorylase, EC 2.7.7.23
   N-Acetyl-D-glucosamine 1-phosphate + H+ + UTP <=> Diphosphate + UDP-N-acetyl-D-galactosamine  (cytosol)

Genes: k141_35_114, k141_32_37, k141_25_11, k141_50_48, k141_25_179, k141_25_180, k141_35_152, k141_63_19, k141_26_23, k141_25_66